Flavonoid biosynthesis in an organism or community that the file does not name
Subsystem of S40_minglc_871_04-11-2021 (andreas-wagner-uzh/community-assembly-2022), a genome-scale metabolic model of an organism or community that the file does not name. It holds 3 reactions.
The model file names no subsystems; reactions are grouped by the subsystem or pathway that their identifiers have in BiGG, VMH, KEGG or MetaCyc, so a group may be only a fragment of its pathway.

reaction | equation | compartment | EC | gene rule | PMID
R08001: rxn07791 | Fisetinin-3,4-diol => 2 H+ + Fustin | cytosol | - | - | -
R01613: Malonyl-CoA:4-Coumaroyl-CoA malonyltransferase(cyclizing) | 3 Malonyl-CoA + 4-Coumaroyl-CoA => 4 CoA + 3 CO2 + Isosalipurpol | cytosol | - | - | -
R03636: leucocyanidin:NADP+ 4-oxidoreductase | NADPH + H+ + Taxifolin => NADP + Resivit | cytosol | - | - | -